KB1 (AGStecher/OMM12-Resource): benzoyl-CoA biosynthesis
Organism: Enterococcus faecalis
19 reactions and 1 gene.

1. Succinyl-CoA:acetyl-CoA C-acyltransferase, EC 2.3.1.9, 2.3.1.16
   CoA + 3-Oxoadipyl-CoA → Acetyl-CoA + Succinyl-CoA  (cytosol)
   Genes: QQR12065_1

2. acetyl-CoA:propanoyl-CoA 2-C-acetyltransferase, EC 2.3.1.9, 2.3.1.16
   Acetyl-CoA + Propionyl-CoA ⇌ CoA + 2-Methylacetoacetyl-CoA  (cytosol)
   Genes: QQR12065_1

3. butanoyl-CoA:acetyl-CoA C-butanoyltransferase, EC 2.3.1.9, 2.3.1.16
   Acetyl-CoA + Butyryl-CoA ⇌ CoA + 3-Oxohexanoyl-CoA  (cytosol)
   Genes: QQR12065_1

4. Octanoyl-CoA:acetyl-CoA C-acyltransferase, EC 2.3.1.9, 2.3.1.16
   Acetyl-CoA + Octanoyl-CoA ⇌ CoA + 3-Oxodecanoyl-CoA  (cytosol)
   Genes: QQR12065_1

5. myristoyl-CoA:acetylCoA C-myristoyltransferase, EC 2.3.1.9, 2.3.1.16
   Acetyl-CoA + Myristoyl-CoA ⇌ CoA + 3-Oxopalmitoyl-CoA  (cytosol)
   Genes: QQR12065_1

6. Decanoyl-CoA:acetyl-CoA C-acyltransferase, EC 2.3.1.9, 2.3.1.16
   Acetyl-CoA + Decanoyl-CoA ⇌ CoA + 3-Oxododecanoyl-CoA  (cytosol)
   Genes: QQR12065_1

7. Hexanoyl-CoA:acetyl-CoA C-acyltransferase, EC 2.3.1.9, 2.3.1.16
   Acetyl-CoA + Hexanoyl-CoA ⇌ CoA + 3-Oxooctanoyl-CoA  (cytosol)
   Genes: QQR12065_1

8. rxn03796, EC 2.3.1.9, 2.3.1.16
   CoA + Benzoyl acetyl-CoA ⇌ H+ + Acetyl-CoA + Benzoyl-CoA  (cytosol)
   Genes: QQR12065_1

9. Acyl-CoA:acetyl-CoA C-acyltransferase, EC 2.3.1.9, 2.3.1.16
   Acetyl-CoA + Acyl-CoA ⇌ CoA + 3-Oxoacyl-CoA  (cytosol)
   Genes: QQR12065_1

10. Lauroyl-CoA:acetyl-CoA C-acyltransferase, EC 2.3.1.9, 2.3.1.16
   Acetyl-CoA + Lauroyl-CoA ⇌ CoA + 3-Oxotetradecanoyl-CoA  (cytosol)
   Genes: QQR12065_1

11. rxn07681, EC 2.3.1.9, 2.3.1.16
   Acetyl-CoA + OPC6-CoA ⇌ CoA + 3-Oxo-OPC8-CoA  (cytosol)
   Genes: QQR12065_1

12. rxn07685, EC 2.3.1.9, 2.3.1.16
   Acetyl-CoA + OPC4-CoA ⇌ CoA + 3-Oxo-OPC6-CoA  (cytosol)
   Genes: QQR12065_1

13. rxn07689, EC 2.3.1.9, 2.3.1.16
   Acetyl-CoA + (+)-7-Isojasmonic acid CoA ⇌ CoA + 3-Oxo-OPC4-CoA  (cytosol)
   Genes: QQR12065_1

14. rxn07727, EC 2.3.1.9, 2.3.1.16
   Acetyl-CoA + (4Z,7Z,10Z,13Z,16Z,19Z)-Docosahexaenoyl-CoA ⇌ CoA + (6Z,9Z,12Z,15Z,18Z,21Z)-3-Oxotetracosahexa-6,9,12,15,18,21-enoyl-CoA  (cytosol)
   Genes: QQR12065_1

15. rxn07743, EC 2.3.1.9, 2.3.1.16
   Acetyl-CoA + (4Z,7Z,10Z,13Z,16Z)-Docosapentaenoyl-CoA ⇌ CoA + (6Z,9Z,12Z,15Z,18Z)-3-Oxotetracosapenta-6,9,12,15,18-enoyl-CoA  (cytosol)
   Genes: QQR12065_1

16. 7-methyl-3-oxo-6-octenoyl-CoA:acetyl-CoA C-acyltransferase, EC 2.3.1.9, 2.3.1.16
   CoA + 7-Methyl-3-oxo-6-octenoyl-CoA ⇌ Acetyl-CoA + 5-Methylhex-4-enoyl-CoA  (cytosol)
   Genes: QQR12065_1

17. 3-methylcrotonyl-CoA:acetyl-CoA C-acyltransferase, EC 2.3.1.9, 2.3.1.16
   CoA + 5-Methyl-3-oxo-4-hexenoyl-CoA ⇌ H+ + Acetyl-CoA + Dimethylacryloyl-CoA  (cytosol)
   Genes: QQR12065_1

18. acetyl-CoA C-acyltransferase, putative / 3-ketoacyl-CoA thiolase, putative, EC 2.3.1.9, 2.3.1.16
   CoA + 3alpha,7alpha-Dihydroxy-5beta-24-oxocholestanoyl-CoA → Propionyl-CoA + Chenodeoxyglycocholoyl-CoA  (cytosol)
   Genes: QQR12065_1

19. 3-ketoacyl-CoA thiolase, EC 2.3.1.9, 2.3.1.16
   CoA + 3-Oxostearoyl-CoA → H+ + Acetyl-CoA + Palmitoyl-CoA  (cytosol)
   Genes: QQR12065_1